One subsystem of GCF_000008545.1_ASM854v1 (knightmare0227/DuoMet), a genome-scale metabolic model of an organism or community that the file does not name: 3 reactions and 5 genes.
The model file names no subsystems; reactions are grouped by the subsystem or pathway that their identifiers have in BiGG, VMH, KEGG or MetaCyc, so a group may be only a fragment of its pathway.

1. GABA transport via ABC system  periplasm
   4-Aminobutanoate [periplasm] + ATP [cytosol] + H2O [cytosol] -> 4-Aminobutanoate [cytosol] + ADP [cytosol] + H+ [cytosol] + Phosphate [cytosol]
   Genes: NP_229038.1

2. L Alaninylglutamate  LalaLglu  transport via ABC system  periplasm
   L-alanine-L-glutamate [periplasm] + ATP [cytosol] + H2O [cytosol] -> L-alanine-L-glutamate [cytosol] + ADP [cytosol] + H+ [cytosol] + Phosphate [cytosol]
   Genes: (NP_228955.1 and NP_228959.1) or (NP_228270.1 and NP_228955.1 and NP_228959.1)

3. Urea transport via ABC system (periplasm)
   ATP [cytosol] + H2O [cytosol] + Urea [periplasm] -> ADP [cytosol] + H+ [cytosol] + Phosphate [cytosol] + Urea [cytosol]
   Genes: NP_227921.1
   Rhea 32803, 32804; MetaNetX MNXR105155

Subsystem: Transport, ABC system